Lysine biosynthesis in Bacteroides nordii
Subsystem of 291645.0 (lanl/friendlyNets), a genome-scale metabolic model of Bacteroides nordii. It holds 14 reactions and 9 genes.
The model file names no subsystems; reactions are grouped by the subsystem or pathway that their identifiers have in BiGG, VMH, KEGG or MetaCyc, so a group may be only a fragment of its pathway.

- Pyruvate + L-Aspartate4-semialdehyde <-> (2S,4S)-4-Hydroxy-2,3,4,5-tetrahydrodipicolinate + H2O + H+ in the cytosol. L-aspartate-4-semialdehyde hydro-lyase [adding pyruvate and cyclizing; (2S,4S)-4-hydroxy-2,3,4,5-tetrahydrodipicolinate-forming] (EC 4.3.3.7), encoded by dapA [WP_002560176.1].
- H2O + NADP + tetrahydrodipicolinate <-> NADPH + H+ + (2S,4S)-4-Hydroxy-2,3,4,5-tetrahydrodipicolinate in the cytosol. 2,3,4,5-tetrahydrodipicolinate:NADP+ 4-oxidoreductase, encoded by WP_002558629.1.
- H2O + NAD + tetrahydrodipicolinate <-> NADH + H+ + (2S,4S)-4-Hydroxy-2,3,4,5-tetrahydrodipicolinate in the cytosol. 2,3,4,5-tetrahydrodipicolinate:NAD+ 4-oxidoreductase (EC 1.17.1.8), encoded by WP_002558629.1.
- LL-2,6-Diaminopimelate <-> meso-2,6-Diaminopimelate in the cytosol. LL-2,6-Diaminoheptanedioate 2-epimerase (EC 5.1.1.7), encoded by WP_234129916.1.
- UDP-N-acetylmuramoyl-L-alanyl-D-glutamate + ATP + meso-2,6-Diaminopimelate -> ADP + Phosphate + H+ + UDP-N-acetylmuramoyl-L-alanyl-D-gamma-glutamyl-meso-2-6-diaminopimelate in the cytosol. UDP-N-acetylmuramoyl-L-alanyl-D-glutamate:(L)-meso-2,6-diaminoheptanedioate gamma-ligase (ADP-forming) (EC 6.3.2.13), encoded by WP_234130162.1.
- ATP + Ala-Ala + UDP-N-acetylmuramoyl-L-alanyl-D-gamma-glutamyl-meso-2-6-diaminopimelate -> ADP + Phosphate + H+ + UDP-N-acetylmuramoyl-L-alanyl-D-glutamyl-6-carboxy-L-lysyl-D-alanyl- D-alanine in the cytosol. UDP-N-acetylmuramoyl-L-alanyl-D-glutamyl-meso-2,6-diaminoheptanedioate:D-alanyl-D-alanine ligase(ADP-forming) (EC 6.3.2.10, 6.3.2.15), encoded by WP_234130583.1 or WP_234130737.1.
- H2O + NADP + meso-2,6-Diaminopimelate <-> L-2-Amino-6-oxopimelate + NADPH + NH3 + H+ in the cytosol. meso-2,6-diaminoheptanedioate:NADP+ oxidoreductase (deaminating) (EC 1.4.1.16), encoded by K8P02_RS13330 [WP_025866739.1].
- L-2-Amino-6-oxopimelate -> H2O + H+ + tetrahydrodipicolinate in the cytosol. rxn03012 (EC 3.5.99.-), no gene assigned.
- NADP + tetrahydrodipicolinate <-> NADPH + H+ + Dihydrodipicolinate in the cytosol. 2,3,4,5-Tetrahydrodipicolinate:NADP+ oxidoreductase (EC 1.3.1.26), encoded by WP_002558629.1.
- H2O + Acetyl-CoA + tetrahydrodipicolinate -> CoA + L-2-Acetamido-6-oxopimelate in the cytosol. Acetyl-CoA:L-2,3,4,5-tetrahydrodipicolinate N2-acetyltransferase (EC 2.3.1.89), no gene assigned.
- L-2-Acetamido-6-oxopimelate + L-Glutamate -> N-acetyl-LL-2,6-diaminopimelate + 2-Oxoglutarate in the cytosol. Acetyl-L,L-diaminopimelate aminotransferase (EC 2.6.1.-), no gene assigned.
- 2-Oxoglutarate + LL-2,6-Diaminopimelate -> tetrahydrodipicolinate + H2O + L-Glutamate + H+ in the cytosol. LL-2,6-diaminoheptanedioate:2-oxoglutarate aminotransferase (EC 2.6.1.83), encoded by WP_007485086.1.
- H2O + N-acetyl-LL-2,6-diaminopimelate -> Acetate + LL-2,6-Diaminopimelate in the cytosol. N6-Acetyl-LL-2,6-diaminoheptanedioate amidohydrolase (EC 3.5.1.47), no gene assigned.
- H+ + meso-2,6-Diaminopimelate -> CO2 + L-Lysine in the cytosol. meso-2,6-diaminoheptanedioate carboxy-lyase (L-lysine-forming) (EC 4.1.1.20), encoded by WP_195350478.1.